One subsystem of B_wexlerae (DriesClose/Validation-PaRMMoSaHN), a genome-scale metabolic model of an organism or community that the file does not name: 3 reactions and 2 genes.

- ATP + L-Glutamate <=> ADP + L-Glutamyl 5-phosphate in the cytosol. ATP:L-glutamate 5-phosphotransferase (EC 2.7.2.11), encoded by KMAKEL_19090.
- H+ + NADPH + L-Glutamyl 5-phosphate => Phosphate + NADP + L-Glutamate5-semialdehyde in the cytosol. L-glutamate-5-semialdehyde:NADP+ 5-oxidoreductase (phosphorylating) (EC 1.2.1.41), encoded by KMAKEL_19105.
- NADPH + L-Glutamyl 1-phosphate => Phosphate + NADP + L-Glutamate1-semialdehyde in the cytosol. (S)-4-Amino-5-oxopentanoate:NADP+ 5-oxidoreductase (EC 1.2.1.41), encoded by KMAKEL_19105.

Subsystem: L-ornithine biosynthesis II